Organism: Homo sapiens
Category: Metabolic

Reactions:
1. NADH + Dihydroxyacetone phosphate + Hydrogen Ion => NAD + Glycerol 3-phosphate; enzyme: Glycerol-3-phosphate dehydrogenase [NAD(+)], cytoplasmic (GPD1)
2. Docosanoyl-CoA + Glycerol 3-phosphate => Coenzyme A + LPA(22:0/0:0); enzyme: Glycerol-3-phosphate acyltransferase 1, mitochondrial (GPAM)
3. Arachidonyl-CoA + LPA(22:0/0:0) => Coenzyme A + PA(22:0/20:4(5Z,8Z,11Z,14Z)); enzyme: 1-acyl-sn-glycerol-3-phosphate acyltransferase alpha (AGPAT1)
4. Water + PA(22:0/20:4(5Z,8Z,11Z,14Z)) => DG(22:0/20:4(5Z,8Z,11Z,14Z)/0:0) + Phosphate; enzyme: Phosphatidate phosphatase LPIN1 (LPIN1)
5. gamma-Linolenoyl-CoA + DG(22:0/20:4(5Z,8Z,11Z,14Z)/0:0) => TG(22:0/20:4(5Z,8Z,11Z,14Z)/18:3(6Z,9Z,12Z)) + Coenzyme A; enzyme: Diacylglycerol O-acyltransferase 1 (DGAT1)

Linked pathways:
Glycolysis via Dihydroxyacetone phosphate

Proteins:
Glycerol-3-phosphate acyltransferase 1, mitochondrial (GPAM, Q9HCL2); Glycerol-3-phosphate dehydrogenase [NAD(+)], cytoplasmic (GPD1, P21695); 1-acyl-sn-glycerol-3-phosphate acyltransferase alpha (AGPAT1, Q99943); Diacylglycerol O-acyltransferase 1 (DGAT1, O75907); Phosphatidate phosphatase LPIN1 (LPIN1, Q14693)

Metabolites:
Arachidonyl-CoA; Coenzyme A; DG(22:0/20:4(5Z,8Z,11Z,14Z)/0:0); Dihydroxyacetone phosphate; Docosanoyl-CoA; Glycerol 3-phosphate; Hydrogen Ion; LPA(22:0/0:0); NAD; NADH; PA(22:0/20:4(5Z,8Z,11Z,14Z)); Phosphate; TG(22:0/20:4(5Z,8Z,11Z,14Z)/18:3(6Z,9Z,12Z)); Water; gamma-Linolenoyl-CoA

Summary:
A triglyceride (TG, triacylglycerol, TAG, or triacylglyceride) is an ester derived from glycerol and three fatty acids. Triglycerides are the main constituents of body fat in humans and other animals, as well as vegetable fat. They are also present in the blood to enable the bidirectional transference of adipose fat and blood glucose from the liver, and are a major component of human skin oils. (Wikipedia) De novo biosynthesis of triglycerides is also known as the phosphatidic acid pathway, and it is mainly associated with the liver and adipose tissue. All membrane-localized enzymes are coloured dark green in the image. First, dihydroxyacetone phosphate (or glycerone phosphate) from glycolysis is used by the cytosolic enzyme glycerol-3-phosphate dehydrogenase [NAD(+)] to synthesize sn-glycerol 3-phosphate. Second, the mitochondrial outer membrane enzyme glycerol-3-phosphate acyltransferase esterifies an acyl-group to the sn-1 position of sn-glycerol 3-phosphate to form 1-acyl-sn-glycerol 3-phosphate (lysophosphatidic acid or LPA). The next three steps are localized to the endoplasmic reticulum membrane. The enzyme 1-acyl-sn-glycerol-3-phosphate acyltransferase converts LPA into phosphatidic acid (1,2-diacyl-sn-glycerol 3-phosphate) by esterifying an acyl-group to the sn-2 position of the glycerol backbone. Next, magnesium-dependent phosphatidate phosphatase catalyzes the conversion of phosphatidic acid into diacylglycerol. Last, the enzyme diacylglycerol O-acyltransferase synthesizes triacylglycerol from diacylglycerol and a fatty acyl-CoA.

References:
PMID 18238778, PMID 21873652, PMID 16214399, PMID 8944226, PMID 24549054, PMID 7772607, PMID 14702039, PMID 17974005

Pathway: De Novo Triacylglycerol Biosynthesis TG(22:0/20:4(5Z,8Z,11Z,14Z)/18:3(6Z,9Z,12Z)) (SMP0019863, PW020738)